Cyanoamino acid metabolism in Asticcacaulis excentricus (strain ATCC 15261 / DSM 4724 / VKM B-1370 / CB 48)
Subsystem of Path2Models BMID000000141197, a genome-scale metabolic model of Asticcacaulis excentricus (strain ATCC 15261 / DSM 4724 / VKM B-1370 / CB 48). It holds 11 reactions and 26 genes.
The model assigns no subsystems; reactions are grouped by the KEGG pathway of their KEGG reaction, so a group may be only a fragment of its pathway. Arrows are two-way because the pipeline did not curate directions.

- (6R)-5,10-methylenetetrahydrofolate + H2O + glycine <=> L-serine + (6S)-5,6,7,8-tetrahydrofolate in the intracellular. 5,10-Methylenetetrahydrofolate:glycine hydroxymethyltransferase (EC 2.1.2.1), encoded by Astex_2943 or Astex_1563 or MetaCyc_GJ7A_2995_MONOMER. KEGG R00945.
- H2O + gamma-Glutamyl-beta-cyanoalanine <=> H(+) + 3-cyano-L-alaninate + L-glutamate in the intracellular. (5-Glutamyl)-peptide:amino-acid 5-glutamyltransferase (EC 2.3.2.2), encoded by Astex_1619 or Astex_1627 or Astex_2523. KEGG R03970.
- H2O + gamma-glutamyl-beta-aminopropiononitrile <=> β-aminopropionitrile + L-glutamate in the intracellular. gamma-Glutamyl-beta-aminopropiononitrile amidohydrolase (EC 2.3.2.2), encoded by Astex_1619 or Astex_1627 or Astex_2523. KEGG R03971.
- H2O + linamarin <=> beta-D-glucose + 2-hydroxy-2-methylpropanenitrile in the intracellular. RXN-5341.c (EC 3.2.1.21), encoded by Astex_1219 or Astex_1373 or Astex_1600 or Astex_1640 or Astex_1947 or Astex_2467 or Astex_2724 or Astex_3224 or Astex_3315 or Astex_3402 or Astex_3404 or MetaCyc_GJ7A_2495_MONOMER or MetaCyc_GJ7A_2762_MONOMER or MetaCyc_GJ7A_3280_MONOMER. KEGG R10040.
- beta-D-glucose + (2R)-2-hydroxy-2-methylbutanenitrile <=> lotaustralin + H2O in the intracellular. RXN-9674.c (EC 3.2.1.21), encoded by Astex_1219 or Astex_1373 or Astex_1600 or Astex_1640 or Astex_1947 or Astex_2467 or Astex_2724 or Astex_3224 or Astex_3315 or Astex_3402 or Astex_3404 or MetaCyc_GJ7A_2495_MONOMER or MetaCyc_GJ7A_2762_MONOMER or MetaCyc_GJ7A_3280_MONOMER. KEGG R10039.
- H2O + dhurrin <=> beta-D-glucose + (S)-4-hydroxymandelonitrile in the intracellular. RXN-9588.c (EC 3.2.1.-, 3.2.1.21), encoded by Astex_1219 or Astex_1373 or Astex_1600 or Astex_1640 or Astex_1947 or Astex_2467 or Astex_2724 or Astex_3224 or Astex_3315 or Astex_3402 or Astex_3404. KEGG R10035.
- H2O + (R)-amygdalin <=> (R)-prunasin + D-glucopyranose in the intracellular. amygdalin beta-glucosidase (EC 3.2.1.117, 3.2.1.21), encoded by Astex_1219 or Astex_1373 or Astex_1600 or Astex_1640 or Astex_1947 or Astex_2467 or Astex_2724 or Astex_3224 or Astex_3315 or Astex_3402 or Astex_3404. KEGG R02985.
- H2O + (R)-prunasin <=> mandelonitrile + D-glucopyranose in the intracellular. (R)-Prunasin beta-D-glucohydrolase (EC 3.2.1.118, 3.2.1.21), encoded by Astex_1219 or Astex_1373 or Astex_1600 or Astex_1640 or Astex_1947 or Astex_2467 or Astex_2724 or Astex_3224 or Astex_3315 or Astex_3402 or Astex_3404. KEGG R02558.
- formamide + H2O <=> NH4(+) + formate in the intracellular. Formamide amidohydrolase (EC 3.5.1.49), encoded by MetaCyc_GJ7A_2498_MONOMER or MetaCyc_GJ7A_2504_MONOMER. KEGG R00524.
- H(+) + diphosphate(3-) + AMP + L-asparagine zwitterion <=> NH4(+) + ATP + L-aspartate(1-) in the intracellular. L-aspartate:ammonia ligase (AMP-forming) (EC 6.3.1.1, 6.3.5.4), encoded by Astex_2230 or Astex_2445 or MetaCyc_GJ7A_2473_MONOMER or MetaCyc_GJ7A_2257_MONOMER. KEGG R00483.
- NH4(+) + L-aspartate(1-) <=> L-asparagine zwitterion + H2O in the intracellular. L-Asparagine amidohydrolase (EC 3.5.1.1, 3.5.1.38, 3.5.5.4), encoded by Astex_2230 or Astex_2445. KEGG R00485.

Genes: Astex_2943, Astex_1563, MetaCyc_GJ7A_2995_MONOMER, Astex_1619, Astex_1627, Astex_2523, Astex_1219, Astex_1373, Astex_1600, Astex_1640, Astex_1947, Astex_2467, Astex_2724, Astex_3224, Astex_3315, Astex_3402, Astex_3404, MetaCyc_GJ7A_2495_MONOMER, MetaCyc_GJ7A_2762_MONOMER, MetaCyc_GJ7A_3280_MONOMER, Astex_2230, Astex_2445, MetaCyc_GJ7A_2473_MONOMER, MetaCyc_GJ7A_2257_MONOMER, MetaCyc_GJ7A_2498_MONOMER, MetaCyc_GJ7A_2504_MONOMER